# Cardiolipin Biosynthesis CL(18:2(9Z,12Z)/14:0/20:2(11Z,14Z)/22:6(4Z,7Z,10Z,13Z,16Z,19Z)) (SMP0656543)

Organism: Rattus norvegicus
Category: Metabolite Pathway / Metabolic

## Description
Cardiolipin (CL) is an important component of the inner mitochondrial membrane where it constitutes about 20% of the total lipid composition. It is essential for the optimal function of numerous enzymes that are involved in mitochondrial energy metabolism (Wikipedia). Cardiolipin biosynthesis occurs mainly in the mitochondria, but there also exists an alternative synthesis route for CDP-diacylglycerol that takes place in the endoplasmic reticulum. This second route may supplement this pathway. All membrane-localized enzymes are coloured dark green in the image. First, dihydroxyacetone phosphate (or glycerone phosphate) from glycolysis is used by the cytosolic enzyme glycerol-3-phosphate dehydrogenase [NAD(+)] to synthesize sn-glycerol 3-phosphate. Second, the mitochondrial outer membrane enzyme glycerol-3-phosphate acyltransferase esterifies an acyl-group to the sn-1 position of sn-glycerol 3-phosphate to form 1-acyl-sn-glycerol 3-phosphate (lysophosphatidic acid or LPA). Third, the enzyme 1-acyl-sn-glycerol-3-phosphate acyltransferase converts LPA into phosphatidic acid (PA or 1,2-diacyl-sn-glycerol 3-phosphate) by esterifying an acyl-group to the sn-2 position of the glycerol backbone. PA is then transferred to the inner mitochondrial membrane to continue cardiolipin synthesis. Fourth, magnesium-dependent phosphatidate cytidylyltransferase catalyzes the conversion of PA into CDP-diacylglycerol. Fifth, CDP-diacylglycerol--glycerol-3-phosphate 3-phosphatidyltransferase synthesizes phosphatidylglycerophosphate (PGP). Sixth, phosphatidylglycerophosphatase and protein-tyrosine phosphatase dephosphorylates PGP to form phosphatidylglycerol (PG). Last, cardiolipin synthase catalyzes the synthesis of cardiolipin by transferring a phosphatidyl group from a second CDP-diacylglycerol to PG. It requires a divalent metal cation cofactor.

## References
PMID 15057822, PMID 22673903, PMID 15489334, PMID 15632090